One subsystem of AGORA2 Lactobacillus plantarum WCFS1, a genome-scale metabolic model of Lactobacillus plantarum WCFS1, version 2.01: 10 reactions and 8 genes.
Reactions are grouped by the subsystem they have in other AGORA2 strains.

reaction | equation | compartment | EC | gene rule | PMID
Dehydrosqualene desaturase (EC 1.14.99.-) | Dehydrosqualene + 3 FAD -> 4,4-Diaponeurosporene + 3 FADH2 | cytoplasm | 1.3.8.2 | 220668.9.peg.2723 | -
1-deoxy-D-xylulose 5-phosphate synthase | Glyceraldehyde 3-phosphate + H+ + Pyruvate -> CO2 + 1-deoxy-D-xylulose 5-phosphate | cytoplasm | 4.1.3.37 | 220668.9.2192.peg | -
geranylgeranyltransferase | 2 2-trans,6-trans,10-trans-geranylgeranyl diphosphate(3-) <-> Prephytoene diphosphate + Diphosphate | cytoplasm | 2.5.1.32 | 220668.9.peg.2724 | -
geranylgeranyltransferase | Prephytoene diphosphate <-> Phytoene + Diphosphate | cytoplasm | 2.5.1.32 | 220668.9.peg.2724 | -
geranylgeranyltransferase | Prephytoene diphosphate <-> 15-cis-Phytoene + Diphosphate | cytoplasm | 2.5.1.32 | 220668.9.peg.2724 | -
geranylgeranyltranstransferase | 2-trans,6-trans,10-trans-geranylgeranyl diphosphate(3-) + Isopentenyl diphosphate -> all-trans-Pentaprenyl diphosphate + Diphosphate | cytoplasm | 2.5.1.81 | (220668.9.peg.900 and 220668.9.peg.901) or 220668.9.peg.958 | -
trans-pentaprenyltranstransferase | Isopentenyl diphosphate + all-trans-Pentaprenyl diphosphate -> all-trans-Hexaprenyl diphosphate + Diphosphate | cytoplasm | 2.5.1.90 | (220668.9.peg.900 and 220668.9.peg.901) or 220668.9.peg.958 | -
trans-hexaprenyltranstransferase | all-trans-Hexaprenyl diphosphate + Isopentenyl diphosphate -> all-trans-Heptaprenyl diphosphate + Diphosphate | cytoplasm | 2.5.1.30 | 220668.9.peg.900 and 220668.9.peg.901 and 220668.9.peg.958 | -
2-C-methyl-D-erythritol 4-phosphate cytidylyltransferase | 2-C-methyl-D-erythritol 4-phosphate + CTP + H+ -> 4-(cytidine 5-diphospho)-2-C-methyl-D-erythritol + Diphosphate | cytoplasm | 2.7.7.60 | 220668.9.peg.1534 | -
4-(cytidine 5-diphospho)-2-C-methyl-D-erythritol kinase | 4-(cytidine 5-diphospho)-2-C-methyl-D-erythritol + ATP -> 2-phospho-4-(cytidine 5-diphospho)-2-C-methyl-D-erythritol + ADP + H+ | cytoplasm | 2.7.1.148 | 220668.9.peg.380 | -

Genes: 220668.9.peg.380, 220668.9.peg.2723, 220668.9.2192.peg, 220668.9.peg.2724, 220668.9.peg.900, 220668.9.peg.901, 220668.9.peg.958, 220668.9.peg.1534

Subsystem: Terpenoid backbone biosynthesis